1581119.0 (lanl/friendlyNets): superpathway of chorismate metabolism
Organism: Corynebacterium sp. HMSC05H05
4 reactions and 3 genes.
The model file names no subsystems; reactions are grouped by the subsystem or pathway that their identifiers have in BiGG, VMH, KEGG or MetaCyc, so a group may be only a fragment of its pathway.

- 1-4-Dihydroxy-2-naphthoate + Farnesylfarnesylgeraniol → 2-Demethylmenaquinol 8 + CO2 + PPi in the cytosol. 1,4-dihydroxy-2-naphthoate octaprenyltransferase (EC 2.5.1.74), encoded by WP_083290292.1.
- S-Adenosyl-L-methionine + 2-Demethylmenaquinol 8 ⇌ S-Adenosyl-homocysteine + H+ + Menaquinol 8 in the cytosol. S-adenosylmethione:2-demthylmenaquinole methyltransferase (menaquinone 8) (EC 2.1.1.163), encoded by WP_070474789.1.
- H2O + GTP → Formate + H+ + 7,8-Dihydroneopterin 3'-triphosphate in the cytosol. GTP 7,8-8,9-dihydrolase (EC 3.5.4.16), encoded by WP_070474724.1.
- S-Adenosyl-L-methionine + 2-Octaprenyl-3-methyl-5-hydroxy-6-methoxy-1,4-benzoquinone → S-Adenosyl-homocysteine + H+ + Ubiquinol-8 in the cytosol. 5-demethylubiquinone-8 methyltransferase (EC 2.1.1.64), no gene assigned.

Genes: WP_083290292.1, WP_070474724.1, WP_070474789.1